Cardiolipin Biosynthesis CL(10:0/16:0/16:0/i-24:0) (SMP0178149)

Organism: Homo sapiens
Category: Metabolic

Description
Cardiolipin (CL) is an important component of the inner mitochondrial membrane where it constitutes about 20% of the total lipid composition. It is essential for the optimal function of numerous enzymes that are involved in mitochondrial energy metabolism (Wikipedia). Cardiolipin biosynthesis occurs mainly in the mitochondria, but there also exists an alternative synthesis route for CDP-diacylglycerol that takes place in the endoplasmic reticulum. This second route may supplement this pathway. All membrane-localized enzymes are coloured dark green in the image. First, dihydroxyacetone phosphate (or glycerone phosphate) from glycolysis is used by the cytosolic enzyme glycerol-3-phosphate dehydrogenase [NAD(+)] to synthesize sn-glycerol 3-phosphate. Second, the mitochondrial outer membrane enzyme glycerol-3-phosphate acyltransferase esterifies an acyl-group to the sn-1 position of sn-glycerol 3-phosphate to form 1-acyl-sn-glycerol 3-phosphate (lysophosphatidic acid or LPA). Third, the enzyme 1-acyl-sn-glycerol-3-phosphate acyltransferase converts LPA into phosphatidic acid (PA or 1,2-diacyl-sn-glycerol 3-phosphate) by esterifying an acyl-group to the sn-2 position of the glycerol backbone. PA is then transferred to the inner mitochondrial membrane to continue cardiolipin synthesis. Fourth, magnesium-dependent phosphatidate cytidylyltransferase catalyzes the conversion of PA into CDP-diacylglycerol. Fifth, CDP-diacylglycerol--glycerol-3-phosphate 3-phosphatidyltransferase synthesizes phosphatidylglycerophosphate (PGP). Sixth, phosphatidylglycerophosphatase and protein-tyrosine phosphatase dephosphorylates PGP to form phosphatidylglycerol (PG). Last, cardiolipin synthase catalyzes the synthesis of cardiolipin by transferring a phosphatidyl group from a second CDP-diacylglycerol to PG. It requires a divalent metal cation cofactor.

References
PMID 16678169, PMID 21173190, PMID 22409430, PMID 18238778, PMID 24549054, PMID 7772607, PMID 14702039, PMID 17974005